Styrene degradation - Vibrio vulnificus CMCP6
KEGG pathway vvu00643
Organism: Vibrio vulnificus CMCP6 (Prokaryotes > Bacteria > other Gammaproteobacteria > Vibrio)
Derived from the reference map by orthology, which does not show that the pathway is active here.
Class: Metabolism > Xenobiotics biodegradation and metabolism

Reactions
* Homogentisate => 4-Maleylacetoacetate. Homogentisate + Oxygen <=> 4-Maleylacetoacetate (R02519, EC 1.13.11.5). Catalysed by homogentisate 1,2-dioxygenase: VV1_2767.
* 4-Maleylacetoacetate <=> 4-Fumarylacetoacetate (R03181, EC 5.2.1.2). Catalysed by maleylacetoacetate isomerase: maiA (VV1_2765).
* 4-Fumarylacetoacetate => Fumarate + Acetoacetate. Acetoacetate + Fumarate <=> 4-Fumarylacetoacetate + H2O (R01364, EC 3.7.1.2). Catalysed by fumarylacetoacetate (FAA) hydrolase: VV1_2766.
